Microbial metabolism in diverse environments - Companilactobacillus futsaii
KEGG pathway lft01120
Organism: Companilactobacillus futsaii (Prokaryotes > Bacteria > Bacilli > Companilactobacillus)
Derived from the reference map by orthology, which does not show that the pathway is active here.
Class: Pathway map

Pentose phosphate pathway, oxidative phase, glucose-6P => ribulose-5P (module M00006, complete in this genome):
(1) beta-D-Glucose 6-phosphate <=> D-Glucono-1,5-lactone 6-phosphate. beta-D-Glucose 6-phosphate + NADP+ <=> D-Glucono-1,5-lactone 6-phosphate + NADPH + H+ (R02736, EC 1.1.1.363, 1.1.1.49). Catalysed by glucose-6-phosphate 1-dehydrogenase: FG051_09250. Alternatively: beta-D-Glucose 6-phosphate + NAD+ <=> D-Glucono-1,5-lactone 6-phosphate + NADH + H+ (R10907, EC 1.1.1.363). Catalysed by glucose-6-phosphate 1-dehydrogenase: FG051_09250.
(2) D-Glucono-1,5-lactone 6-phosphate <=> 6-Phospho-D-gluconate. D-Glucono-1,5-lactone 6-phosphate + H2O <=> 6-Phospho-D-gluconate (R02035, EC 3.1.1.31). Catalysed by 6-phosphogluconolactonase: FG051_03545.
(3) 6-Phospho-D-gluconate <=> D-Ribulose 5-phosphate. 6-Phospho-D-gluconate + NADP+ <=> D-Ribulose 5-phosphate + CO2 + NADPH + H+ (R01528, EC 1.1.1.44). Catalysed by 6-phosphogluconate dehydrogenase: gndA (FG051_04680), gnd (FG051_10945). Alternatively: 6-Phospho-D-gluconate + NAD+ <=> D-Ribulose 5-phosphate + CO2 + NADH + H+ (R10221, EC 1.1.1.343). Catalysed by 6-phosphogluconate dehydrogenase: gndA, gnd.

Phosphate acetyltransferase-acetate kinase pathway, acetyl-CoA => acetate (module M00579, complete in this genome):
(1) Acetyl-CoA <=> Acetyl phosphate. Acetyl-CoA + Orthophosphate <=> CoA + Acetyl phosphate (R00230, EC 2.3.1.8). Catalysed by phosphate acetyltransferase: pta (FG051_08910).
(2) Acetyl phosphate <=> Acetate. ATP + Acetate <=> ADP + Acetyl phosphate (R00315, EC 2.7.2.1). Catalysed by acetate kinase: FG051_08790, FG051_12480, FG051_12550.

Pentose phosphate pathway (Pentose phosphate cycle) (module M00004, partly present):
(1) beta-D-Glucose 6-phosphate <=> D-Glucono-1,5-lactone 6-phosphate. Reaction R02736 (FG051_09250), as in step 1 of module M00006. Alternatively: Reaction R10907 (FG051_09250), as in step 1 of module M00006.
(2) D-Glucono-1,5-lactone 6-phosphate <=> 6-Phospho-D-gluconate. Reaction R02035 (FG051_03545), as in step 2 of module M00006.
(3) 6-Phospho-D-gluconate <=> D-Ribulose 5-phosphate. Reaction R01528 (gndA, gnd), as in step 3 of module M00006. Alternatively: Reaction R10221 (gndA, gnd), as in step 3 of module M00006.
(4) D-Ribulose 5-phosphate <=> D-Xylulose 5-phosphate (R01529, EC 5.1.3.1). Catalysed by ribulose-phosphate 3-epimerase: rpe (FG051_04930).
(5) From the product of step 3: D-Ribulose 5-phosphate <=> D-Ribose 5-phosphate. D-Ribose 5-phosphate <=> D-Ribulose 5-phosphate (R01056, EC 5.3.1.6). Catalysed by ribose 5-phosphate isomerase A: rpiA (FG051_00260), rpiA (FG051_09635).
(6) D-Ribose 5-phosphate + D-Xylulose 5-phosphate <=> Sedoheptulose 7-phosphate + D-Glyceraldehyde 3-phosphate. Reaction R01641. No gene is listed for this step.
(7) Sedoheptulose 7-phosphate + D-Glyceraldehyde 3-phosphate <=> D-Erythrose 4-phosphate + D-Fructose 6-phosphate. Reaction R08575. No gene is listed for this step.
(8) D-Erythrose 4-phosphate + D-Xylulose 5-phosphate <=> D-Fructose 6-phosphate + D-Glyceraldehyde 3-phosphate. Reaction R01067. No gene is listed for this step.
(9) D-Fructose 6-phosphate <=> alpha-D-Glucose 6-phosphate. alpha-D-Glucose 6-phosphate <=> D-Fructose 6-phosphate (R13199, EC 5.3.1.9). Catalysed by glucose-6-phosphate isomerase: FG051_08515.
(10) alpha-D-Glucose 6-phosphate <=> beta-D-Glucose 6-phosphate (R02739, EC 5.3.1.9). Catalysed by glucose-6-phosphate isomerase: FG051_08515.

Reductive pentose phosphate cycle (Calvin cycle) (module M00165, partly present):
(1) CO2 + D-Ribulose 1,5-bisphosphate <=> 3-Phospho-D-glycerate. Reaction R00024. No gene is listed for this step.
(2) 3-Phospho-D-glycerate <=> 3-Phospho-D-glyceroyl phosphate. ATP + 3-Phospho-D-glycerate <=> ADP + 3-Phospho-D-glyceroyl phosphate (R01512, EC 2.7.2.3). Catalysed by phosphoglycerate kinase: FG051_03860.
(3) 3-Phospho-D-glyceroyl phosphate <=> D-Glyceraldehyde 3-phosphate. D-Glyceraldehyde 3-phosphate + Orthophosphate + NAD+ <=> 3-Phospho-D-glyceroyl phosphate + NADH + H+ (R01061, EC 1.2.1.12). Catalysed by glyceraldehyde 3-phosphate dehydrogenase (phosphorylating): gap (FG051_03855).
(4) D-Glyceraldehyde 3-phosphate <=> Glycerone phosphate (R01015, EC 5.3.1.1). Catalysed by triosephosphate isomerase (TIM): FG051_03865.
(5) D-Glyceraldehyde 3-phosphate + Glycerone phosphate <=> D-Fructose 1,6-bisphosphate. D-Fructose 1,6-bisphosphate <=> Glycerone phosphate + D-Glyceraldehyde 3-phosphate (R01068, EC 4.1.2.13). Catalysed by fructose-bisphosphate aldolase, class II: fba (FG051_02910).
(6) D-Fructose 1,6-bisphosphate <=> D-Fructose 6-phosphate. D-Fructose 1,6-bisphosphate + H2O <=> D-Fructose 6-phosphate + Orthophosphate (R00762, EC 3.1.3.11). Catalysed by fructose-1,6-bisphosphatase III: FG051_05680, FG051_11540.
(7) D-Fructose 6-phosphate + D-Glyceraldehyde 3-phosphate <=> D-Erythrose 4-phosphate + D-Xylulose 5-phosphate. Reaction R01067. No gene is listed for this step.
(8) D-Erythrose 4-phosphate + Glycerone phosphate <=> Sedoheptulose 1,7-bisphosphate. Sedoheptulose 1,7-bisphosphate <=> Glycerone phosphate + D-Erythrose 4-phosphate (R01829, EC 4.1.2.13). Catalysed by fructose-bisphosphate aldolase, class II: fba.
(9) From the product of step 7: D-Erythrose 4-phosphate + D-Fructose 6-phosphate <=> Sedoheptulose 7-phosphate + D-Glyceraldehyde 3-phosphate. Reaction R08575. No gene is listed for this step.
(10) From the product of step 8: Sedoheptulose 1,7-bisphosphate <=> Sedoheptulose 7-phosphate. Reaction R01845. No gene is listed for this step.
(11) Sedoheptulose 7-phosphate + D-Glyceraldehyde 3-phosphate <=> D-Ribose 5-phosphate + D-Xylulose 5-phosphate. Reaction R01641. No gene is listed for this step.
(12) D-Ribose 5-phosphate <=> D-Ribulose 5-phosphate. Reaction R01056 (rpiA), as in step 5 of module M00004.
(13) From the product of step 11: D-Xylulose 5-phosphate <=> D-Ribulose 5-phosphate. Reaction R01529 (rpe), as in step 4 of module M00004.
(14) D-Ribulose 5-phosphate <=> D-Ribulose 1,5-bisphosphate. Reaction R01523. No gene is listed for this step.

Further reactions:
  Acetyl-CoA <=> Malonyl-CoA. ATP + Acetyl-CoA + HCO3- <=> ADP + Orthophosphate + Malonyl-CoA (R00742, EC 6.4.1.2). Catalysed by acetyl-CoA carboxylase, biotin carboxylase subunit: FG051_09920; acetyl-CoA carboxylase biotin carboxyl carrier protein: FG051_09925.
  Fumarate <=> (S)-Malate. (S)-Malate <=> Fumarate + H2O (R01082, EC 4.2.1.2). Catalysed by fumarate hydratase, class II: FG051_09880.
  Acetoacetyl-CoA <=> Acetyl-CoA. 2 Acetyl-CoA <=> CoA + Acetoacetyl-CoA (R00238, EC 2.3.1.9). Catalysed by acetyl-CoA C-acetyltransferase: FG051_02950.
  2-Hydroxymuconate <=> gamma-Oxalocrotonate (R03966, EC 5.3.2.6). Catalysed by 4-oxalocrotonate tautomerase: FG051_06170.
  Acetaldehyde <=> Acetyl-CoA. Acetaldehyde + CoA + NAD+ <=> Acetyl-CoA + NADH + H+ (R00228, EC 1.2.1.10). Catalysed by acetaldehyde dehydrogenase / alcohol dehydrogenase: adhE (FG051_08780).
  2-Hydroxy-5-methyl-cis,cis-muconate <=> 2-Oxo-5-methyl-cis-muconate (R05389, EC 5.3.2.6). Catalysed by 4-oxalocrotonate tautomerase: FG051_06170.
  Pyruvate <=> Phosphoenolpyruvate. ATP + Pyruvate + H2O <=> AMP + Phosphoenolpyruvate + Orthophosphate (R00199, EC 2.7.9.2). Catalysed by pyruvate, water dikinase: ppsA (FG051_06375).
  2-Oxoglutarate <=> L-Glutamate. L-Glutamate + NADP+ + H2O <=> 2-Oxoglutarate + Ammonia + NADPH + H+ (R00248, EC 1.4.1.4). Catalysed by glutamate dehydrogenase (NADP+): FG051_08740.
  5-Oxopentanoate <=> Glutarate. 5-Oxopentanoate + NAD+ + H2O <=> Glutarate + NADH + H+ (R02401, EC 1.2.1.20). Catalysed by succinate-semialdehyde dehydrogenase / glutarate-semialdehyde dehydrogenase: FG051_12295.
  Glycine <=> L-Serine. 5,10-Methylenetetrahydrofolate + Glycine + H2O <=> Tetrahydrofolate + L-Serine (R00945, EC 2.1.2.1). Catalysed by glycine hydroxymethyltransferase: FG051_07960.
  D-Glycerate <=> 2-Phospho-D-glycerate. D-Glycerate + ATP <=> 2-Phospho-D-glycerate + ADP (R08572, EC 2.7.1.165). Catalysed by glycerate 2-kinase: FG051_01450, FG051_07050.
  2-Phospho-D-glycerate <=> Phosphoenolpyruvate. 2-Phospho-D-glycerate <=> Phosphoenolpyruvate + H2O (R00658, EC 4.2.1.11). Catalysed by enolase 1/2/3: FG051_03870, FG051_05975.
  4-Methylbenzyl alcohol <=> p-Tolualdehyde. 4-Methylbenzyl alcohol + NAD+ <=> p-Tolualdehyde + NADH + H+ (R05282, EC 1.1.1.90). Catalysed by aryl-alcohol dehydrogenase: FG051_06790.
  2-Methylbenzyl alcohol <=> 2-Methylbenzaldehyde. 2-Methylbenzyl alcohol + NAD+ <=> 2-Methylbenzaldehyde + NADH + H+ (R05348, EC 1.1.1.90). Catalysed by aryl-alcohol dehydrogenase: FG051_06790.
  3-Methylbenzyl alcohol <=> 3-Methylbenzaldehyde. 3-Methylbenzyl alcohol + NAD+ <=> 3-Methylbenzaldehyde + NADH + H+ (R05347, EC 1.1.1.90). Catalysed by aryl-alcohol dehydrogenase: FG051_06790.
  Formate + Tetrahydrofolate <=> 10-Formyltetrahydrofolate. Tetrahydrofolate + Formate + ATP <=> ADP + Orthophosphate + 10-Formyltetrahydrofolate (R00943, EC 6.3.4.3). Catalysed by formate--tetrahydrofolate ligase: FG051_06305.
  10-Formyltetrahydrofolate <=> 5,10-Methenyltetrahydrofolate. 5,10-Methenyltetrahydrofolate + H2O <=> 10-Formyltetrahydrofolate + H+ (R01655, EC 3.5.4.9). Catalysed by methylenetetrahydrofolate dehydrogenase (NADP+) / methenyltetrahydrofolate cyclohydrolase: FG051_04855.
  5,10-Methenyltetrahydrofolate <=> 5,10-Methylenetetrahydrofolate. 5,10-Methylenetetrahydrofolate + NADP+ <=> 5,10-Methenyltetrahydrofolate + NADPH (R01220, EC 1.5.1.5). Catalysed by methylenetetrahydrofolate dehydrogenase (NADP+) / methenyltetrahydrofolate cyclohydrolase: FG051_04855.
  5,10-Methylenetetrahydrofolate <=> 5-Methyltetrahydrofolate. 5-Methyltetrahydrofolate + NAD+ <=> 5,10-Methylenetetrahydrofolate + NADH + H+ (R07168, EC 1.5.1.54). Catalysed by methylenetetrahydrofolate reductase (NADH): metF (FG051_01940).
  L-Aspartate <=> 4-Phospho-L-aspartate. ATP + L-Aspartate <=> ADP + 4-Phospho-L-aspartate (R00480, EC 2.7.2.4). Catalysed by aspartate kinase: FG051_03995, FG051_09830.
  4-Phospho-L-aspartate <=> L-Aspartate 4-semialdehyde. L-Aspartate 4-semialdehyde + Orthophosphate + NADP+ <=> 4-Phospho-L-aspartate + NADPH + H+ (R02291, EC 1.2.1.11). Catalysed by aspartate-semialdehyde dehydrogenase: FG051_04030.
  2-Dehydro-3-deoxy-6-phospho-D-gluconate <=> Pyruvate + D-Glyceraldehyde 3-phosphate. 2-Dehydro-3-deoxy-6-phospho-D-gluconate <=> D-Glyceraldehyde 3-phosphate + Pyruvate (R05605, EC 4.1.2.14). Catalysed by 2-dehydro-3-deoxyphosphogluconate aldolase / (4S)-4-hydroxy-2-oxoglutarate aldolase: eda (FG051_12180).
  D-Fructose 6-phosphate <=> D-Fructose 1,6-bisphosphate. ATP + D-Fructose 6-phosphate <=> ADP + D-Fructose 1,6-bisphosphate (R00756, EC 2.7.1.11). Catalysed by 6-phosphofructokinase 1: pfkA (FG051_06835).
  Benzyl alcohol <=> Benzaldehyde. Benzyl alcohol + NAD+ <=> Benzaldehyde + NADH + H+ (R01763, EC 1.1.1.90). Catalysed by aryl-alcohol dehydrogenase: FG051_06790.
  Nitric oxide <=> Nitrous oxide. 2 Nitric oxide + 2 Ferrocytochrome c + 2 H+ <=> Nitrous oxide + 2 Ferricytochrome c + H2O (R00294, EC 1.7.2.5). Catalysed by nitric oxide reductase subunit B: FG051_05695.
  Pyruvate <=> Phosphoenolpyruvate. ATP + Pyruvate <=> ADP + Phosphoenolpyruvate (R00200, EC 2.7.1.40). Catalysed by pyruvate kinase: pyk (FG051_06830).
  Phosphonoacetaldehyde <=> Acetaldehyde. Phosphonoacetaldehyde + H2O <=> Acetaldehyde + Orthophosphate (R00747, EC 3.11.1.1). Catalysed by phosphonoacetaldehyde hydrolase: FG051_09800.
  Pyruvate <=> Acetyl-CoA. Pyruvate + CoA + NAD+ <=> Acetyl-CoA + CO2 + NADH + H+ (R00209, EC 1.2.1.104). Catalysed by pyruvate dehydrogenase E1 component subunit alpha: pdhA (FG051_07415); pyruvate dehydrogenase E1 component subunit beta: FG051_07410; dihydrolipoyl dehydrogenase: lpdA (FG051_07400); pyruvate dehydrogenase E2 component (dihydrolipoyllysine-residue acetyltransferase): FG051_07405.
  Succinate semialdehyde <=> Succinate. Succinate semialdehyde + NAD+ + H2O <=> Succinate + NADH + H+ (R00713, EC 1.2.1.16). Catalysed by succinate-semialdehyde dehydrogenase / glutarate-semialdehyde dehydrogenase: FG051_12295.
  Succinate semialdehyde <=> Succinate. Succinate semialdehyde + NADP+ + H2O <=> Succinate + NADPH + H+ (R00714, EC 1.2.1.16, 1.2.1.79). Catalysed by succinate-semialdehyde dehydrogenase / glutarate-semialdehyde dehydrogenase: FG051_12295.
  2-Oxoglutarate <=> Succinyl-CoA. 2-Oxoglutarate + CoA + NAD+ <=> Succinyl-CoA + CO2 + NADH + H+ (R08549, EC 1.2.1.105). Catalysed by dihydrolipoyl dehydrogenase: lpdA.
  3-Phospho-D-glycerate <=> 3-Phosphonooxypyruvate. 3-Phospho-D-glycerate + NAD+ <=> 3-Phosphonooxypyruvate + NADH + H+ (R01513, EC 1.1.1.95). Catalysed by D-3-phosphoglycerate dehydrogenase / 2-oxoglutarate reductase: FG051_05070.
  D-Fructose 6-phosphate <=> D-Erythrose 4-phosphate. D-Fructose 6-phosphate + Orthophosphate <=> Acetyl phosphate + D-Erythrose 4-phosphate + H2O (R00761, EC 4.1.2.22). Catalysed by xylulose-5-phosphate/fructose-6-phosphate phosphoketolase: FG051_01405.
  D-Ribose 5-phosphate <=> 5-Phospho-alpha-D-ribose 1-diphosphate. ATP + D-Ribose 5-phosphate <=> AMP + 5-Phospho-alpha-D-ribose 1-diphosphate (R01049, EC 2.7.6.1). Catalysed by ribose-phosphate pyrophosphokinase: FG051_10415, FG051_11040.
  L-Serine <=> O-Acetyl-L-serine. L-Serine + Acetyl-CoA <=> O-Acetyl-L-serine + CoA (R00586, EC 2.3.1.30). Catalysed by serine O-acetyltransferase: FG051_03150.
  Hydrogen sulfide + O-Acetyl-L-serine <=> Acetate + L-Cysteine. O-Acetyl-L-serine + Hydrogen sulfide <=> L-Cysteine + Acetate (R00897, EC 2.5.1.47). Catalysed by cysteine synthase: cysK (FG051_03145), FG051_11650.
  L-Serine <=> 5,10-Methylenetetrahydromethanopterin. L-Serine + 5,6,7,8-Tetrahydromethanopterin <=> 5,10-Methylenetetrahydromethanopterin + Glycine + H2O (R09099, EC 2.1.2.1). Catalysed by glycine hydroxymethyltransferase: FG051_07960.
  2-Phospho-D-glycerate <=> 3-Phospho-D-glycerate (R01518, EC 5.4.2.11). Catalysed by 2,3-bisphosphoglycerate-dependent phosphoglycerate mutase: FG051_01845, FG051_09670.
  alpha-D-Glucose 6-phosphate <=> beta-D-Fructose 6-phosphate (R02740, EC 5.3.1.9). Catalysed by glucose-6-phosphate isomerase: FG051_08515.
  D-Gluconic acid <=> 6-Phospho-D-gluconate. ATP + D-Gluconic acid <=> ADP + 6-Phospho-D-gluconate (R01737, EC 2.7.1.12). Catalysed by gluconokinase: gntK (FG051_08375).
  L-Aspartate 4-semialdehyde <=> (2S,4S)-4-Hydroxy-2,3,4,5-tetrahydrodipicolinate. L-Aspartate 4-semialdehyde + Pyruvate <=> (2S,4S)-4-Hydroxy-2,3,4,5-tetrahydrodipicolinate + H2O (R10147, EC 4.3.3.7). Catalysed by 4-hydroxy-tetrahydrodipicolinate synthase: dapA (FG051_04015).
  2-Oxohept-3-enedioate <=> 2,4-Dihydroxyhept-2-enedioate. 2-Oxohept-3-enedioate + H2O <=> 2,4-Dihydroxyhept-2-enedioate (R04132, EC 4.2.1.-). Catalysed by 2-oxo-hept-3-ene-1,7-dioate hydratase: FG051_10475.
  Ammonia <=> L-Glutamine. ATP + L-Glutamate + Ammonia <=> ADP + Orthophosphate + L-Glutamine (R00253, EC 6.3.1.2). Catalysed by glutamine synthetase: glnA (FG051_04165).
  3'-Phosphoadenylyl sulfate <=> Adenylyl sulfate. 3'-Phosphoadenylyl sulfate + H2O <=> Adenylyl sulfate + Orthophosphate (R00508, EC 3.1.3.7). Catalysed by bifunctional oligoribonuclease and PAP phosphatase NrnA: FG051_00390, FG051_09240.
  Carbamoyl phosphate <=> Ammonia + CO2. ATP + Ammonia + HCO3- <=> ADP + Carbamoyl phosphate + H2O (R00150, EC 2.7.2.2). Catalysed by carbamate kinase: arcC (FG051_04450).
  D-Glucose 1-phosphate <=> UDP-glucose. UTP + D-Glucose 1-phosphate <=> Diphosphate + UDP-glucose (R00289, EC 2.7.7.9). Catalysed by UTP--glucose-1-phosphate uridylyltransferase: galU (FG051_02940).
  (R)-Lactate <=> Pyruvate. (R)-Lactate + NAD+ <=> Pyruvate + NADH + H+ (R00704, EC 1.1.1.28). Catalysed by D-lactate dehydrogenase: FG051_07420, FG051_11585, FG051_11590.
  Ethanol <=> Acetaldehyde. Ethanol + NAD+ <=> Acetaldehyde + NADH + H+ (R00754, EC 1.1.1.1). Catalysed by acetaldehyde dehydrogenase / alcohol dehydrogenase: adhE.
  D-Fructose 1-phosphate <=> Glycerone phosphate. D-Fructose 1-phosphate <=> Glycerone phosphate + D-Glyceraldehyde (R02568, EC 4.1.2.13). Catalysed by fructose-bisphosphate aldolase, class II: fba.
  alpha-D-Glucose <=> beta-D-Glucose (R01602, EC 5.1.3.3). Catalysed by aldose 1-epimerase: FG051_05670, FG051_06945.
  beta-D-Glucose <=> D-Glucono-1,5-lactone. beta-D-Glucose + NAD+ <=> D-Glucono-1,5-lactone + NADH + H+ (R01520, EC 1.1.1.47). Catalysed by glucose 1-dehydrogenase: FG051_00875.
  beta-D-Glucose <=> D-Glucono-1,5-lactone. beta-D-Glucose + NADP+ <=> D-Glucono-1,5-lactone + NADPH + H+ (R01521, EC 1.1.1.47). Catalysed by glucose 1-dehydrogenase: FG051_00875.
  beta-D-Glucose <=> beta-D-Glucose 6-phosphate. ATP + beta-D-Glucose <=> ADP + beta-D-Glucose 6-phosphate (R01600, EC 2.7.1.2). Catalysed by glucokinase: FG051_04760.
  alpha-D-Glucose <=> alpha-D-Glucose 6-phosphate. ATP + alpha-D-Glucose <=> ADP + alpha-D-Glucose 6-phosphate (R01786, EC 2.7.1.2). Catalysed by glucokinase: FG051_04760.
  D-Glucose 1-phosphate <=> alpha-D-Glucose 6-phosphate (R00959, EC 5.4.2.2). Catalysed by phosphoglucomutase: FG051_03720.
  Butanal <=> Butanoyl-CoA. Butanal + CoA + NAD+ <=> Butanoyl-CoA + NADH + H+ (R01172, EC 1.2.1.10). Catalysed by acetaldehyde dehydrogenase / alcohol dehydrogenase: adhE.
  Butanoyl-CoA <=> Crotonoyl-CoA. Butanoyl-CoA + FAD <=> FADH2 + Crotonoyl-CoA (R01175, EC 1.3.8.1). Catalysed by butyryl-CoA dehydrogenase: FG051_10685.
  Benzoyl phosphate <=> Benzoate. Benzoyl phosphate + H2O <=> Benzoate + Orthophosphate (R01421, EC 3.6.1.7). Catalysed by acylphosphatase: FG051_04700.
  Pyridoxine <=> Pyridoxal. Pyridoxine + NADP+ <=> Pyridoxal + NADPH + H+ (R01708, EC 1.1.1.65). Catalysed by pyridoxine 4-dehydrogenase: FG051_00385.
  L-Homoserine <=> O-Phospho-L-homoserine. ATP + L-Homoserine <=> ADP + O-Phospho-L-homoserine (R01771, EC 2.7.1.39). Catalysed by homoserine kinase: FG051_09845.
  O-Phospho-L-homoserine <=> L-Threonine. O-Phospho-L-homoserine + H2O <=> L-Threonine + Orthophosphate (R01466, EC 4.2.3.1). Catalysed by threonine synthase: FG051_09840.
  L-Homoserine <=> L-Aspartate 4-semialdehyde. L-Homoserine + NAD+ <=> L-Aspartate 4-semialdehyde + NADH + H+ (R01773, EC 1.1.1.3). Catalysed by homoserine dehydrogenase: FG051_09835.
  L-Homoserine <=> L-Aspartate 4-semialdehyde. L-Homoserine + NADP+ <=> L-Aspartate 4-semialdehyde + NADPH + H+ (R01775, EC 1.1.1.3). Catalysed by homoserine dehydrogenase: FG051_09835.
  (S)-Lactate <=> Pyruvate. (S)-Lactate + NAD+ <=> Pyruvate + NADH + H+ (R00703, EC 1.1.1.27). Catalysed by L-lactate dehydrogenase: FG051_10295, FG051_11215, FG051_11220.
  (S)-Lactate <=> (S)-Malate. (S)-Malate <=> (S)-Lactate + CO2 (R11074, EC 4.1.1.101). Catalysed by malolactic enzyme: FG051_07015.
  N-Succinyl-LL-2,6-diaminoheptanedioate <=> LL-2,6-Diaminoheptanedioate. N-Succinyl-LL-2,6-diaminoheptanedioate + H2O <=> Succinate + LL-2,6-Diaminoheptanedioate (R02734, EC 3.5.1.18). Catalysed by succinyl-diaminopimelate desuccinylase: FG051_05995, FG051_07225.
  LL-2,6-Diaminoheptanedioate <=> meso-2,6-Diaminoheptanedioate (R02735, EC 5.1.1.7). Catalysed by diaminopimelate epimerase: FG051_03990.
  meso-2,6-Diaminoheptanedioate <=> L-Lysine. meso-2,6-Diaminoheptanedioate <=> L-Lysine + CO2 (R00451, EC 4.1.1.20). Catalysed by diaminopimelate decarboxylase: lysA (FG051_04000).
  D-Fructose <=> D-Fructose 1-phosphate. Protein N(pi)-phospho-L-histidine + D-Fructose <=> Protein histidine + D-Fructose 1-phosphate (R03232, EC 2.7.1.202). Catalysed by fructose PTS system EIIBC or EIIC component: FG051_06895.
  2-Carboxy-2,5-dihydro-5-oxofuran-2-acetate <=> 2-Oxo-2,3-dihydrofuran-5-acetate. 2-Carboxy-2,5-dihydro-5-oxofuran-2-acetate <=> 2-Oxo-2,3-dihydrofuran-5-acetate + CO2 (R03470, EC 4.1.1.44). Catalysed by 4-carboxymuconolactone decarboxylase: FG051_01535, FG051_01545.
  2-Aminoethylphosphonate <=> Phosphonoacetaldehyde. 2-Aminoethylphosphonate + Pyruvate <=> Phosphonoacetaldehyde + L-Alanine (R04152, EC 2.6.1.37). Catalysed by 2-aminoethylphosphonate-pyruvate transaminase: phnW (FG051_09795).
  O-Phospho-L-serine <=> 3-Phosphonooxypyruvate. O-Phospho-L-serine + 2-Oxoglutarate <=> 3-Phosphonooxypyruvate + L-Glutamate (R04173, EC 2.6.1.52). Catalysed by phosphoserine aminotransferase: serC (FG051_05065).
  2,3,4,5-Tetrahydrodipicolinate <=> (2S,4S)-4-Hydroxy-2,3,4,5-tetrahydrodipicolinate. 2,3,4,5-Tetrahydrodipicolinate + NAD+ + H2O <=> (2S,4S)-4-Hydroxy-2,3,4,5-tetrahydrodipicolinate + NADH + H+ (R04198, EC 1.17.1.8). Catalysed by 4-hydroxy-tetrahydrodipicolinate reductase: FG051_04020.
  2,3,4,5-Tetrahydrodipicolinate <=> (2S,4S)-4-Hydroxy-2,3,4,5-tetrahydrodipicolinate. 2,3,4,5-Tetrahydrodipicolinate + NADP+ + H2O <=> (2S,4S)-4-Hydroxy-2,3,4,5-tetrahydrodipicolinate + NADPH + H+ (R04199, EC 1.17.1.8). Catalysed by 4-hydroxy-tetrahydrodipicolinate reductase: FG051_04020.
  N-Succinyl-LL-2,6-diaminoheptanedioate <=> N-Succinyl-2-L-amino-6-oxoheptanedioate. N-Succinyl-LL-2,6-diaminoheptanedioate + 2-Oxoglutarate <=> N-Succinyl-2-L-amino-6-oxoheptanedioate + L-Glutamate (R04475, EC 2.6.1.17). Catalysed by acetylornithine/N-succinyldiaminopimelate aminotransferase: FG051_11670.
  trans-3-Chloro-2-propene-1-ol <=> trans-3-Chloroallyl aldehyde. trans-3-Chloro-2-propene-1-ol + NAD+ <=> trans-3-Chloroallyl aldehyde + NADH + H+ (R05233, EC 1.1.1.1). Catalysed by acetaldehyde dehydrogenase / alcohol dehydrogenase: adhE.
  cis-3-Chloro-2-propene-1-ol <=> cis-3-Chloroallyl aldehyde. cis-3-Chloro-2-propene-1-ol + NAD+ <=> cis-3-Chloroallyl aldehyde + NADH + H+ (R05234, EC 1.1.1.1). Catalysed by acetaldehyde dehydrogenase / alcohol dehydrogenase: adhE.
  1-Hydroxymethylnaphthalene <=> 1-Naphthaldehyde. 1-Hydroxymethylnaphthalene + NAD+ <=> 1-Naphthaldehyde + NADH + H+ (R06917, EC 1.1.1.1). Catalysed by acetaldehyde dehydrogenase / alcohol dehydrogenase: adhE.
  (2-Naphthyl)methanol <=> 2-Naphthaldehyde. (2-Naphthyl)methanol + NAD+ <=> 2-Naphthaldehyde + NADH + H+ (R06927, EC 1.1.1.1). Catalysed by acetaldehyde dehydrogenase / alcohol dehydrogenase: adhE.
  Gallate <=> 1,2,3-Trihydroxybenzene. Gallate <=> 1,2,3-Trihydroxybenzene + CO2 (R03247, EC 4.1.1.59). Catalysed by gallate decarboxylase subunit B: FG051_08590; gallate decarboxylase subunit D: FG051_08585.
  scyllo-Inositol <=> 2,4,6/3,5-Pentahydroxycyclohexanone. scyllo-Inositol + NADP+ <=> 2,4,6/3,5-Pentahydroxycyclohexanone + NADPH + H+ (R09954, EC 1.1.1.-). Catalysed by scyllo-inositol 2-dehydrogenase (NADP+): FG051_05050.

Modules complete in this genome:
  Pentose phosphate pathway, oxidative phase, glucose-6P => ribulose-5P (M00006)
  Phosphate acetyltransferase-acetate kinase pathway, acetyl-CoA => acetate (M00579)
